Fatty acid biosynthesis in Nostoc azollae (strain 0708)
Subsystem of Path2Models BMID000000140677, a genome-scale metabolic model of Nostoc azollae (strain 0708). It holds 44 reactions and 14 genes.
The model assigns no subsystems; reactions are grouped by the KEGG pathway of their KEGG reaction, so a group may be only a fragment of its pathway. Arrows are two-way because the pipeline did not curate directions.

1. R07765 (MNXR1839_i), EC 1.3.1.93
   H(+) + NADH(2-) + (2E)-Octadecenoyl-[acp] <-> Octadecanoyl-[acyl-carrier protein] + NAD(+)  (intracellular)
   Genes: Aazo_1064

2. Acyl-[acyl-carrier-protein],hydrogen-donor:oxygen oxidoreductase (MNXR59480_i), EC 1.14.19.2
   Oleoyl-[acyl-carrier protein] + 2 H2O + an oxidized electron acceptor <-> Octadecanoyl-[acyl-carrier protein] + AH2 + dioxygen  (intracellular)
   Genes: Aazo_3554

3. Hexadecanoyl-[acyl-carrier protein]:malonyl-CoA C-acyltransferase(decarboxylating, oxoacyl- and enoyl-reducing) (MNXR1835_i), EC 1.3.1.9, 2.3.1.86
   H(+) + NADH(2-) + trans-Hexadec-2-enoyl-[acp] <-> NAD(+) + palmitoyl-[acyl-carrier protein]  (intracellular)
   Genes: Aazo_1064

4. R07762 (MNXR36453_i), EC 2.3.1.179, 2.3.1.199, 2.3.1.41
   CO(2) + 3-Oxostearoyl-[acp] + holo-[acyl-carrier protein] <-> carboxyacetyl-[acyl-carrier protein] + palmitoyl-[acyl-carrier protein]  (intracellular)
   Genes: Aazo_1055 or Aazo_1634

5. Hexadecanoyl-[acyl-carrier protein:malonyl-CoA C-acyltransferase(decarboxylating, oxoacyl- and enoyl-reducing and thioester-hydrolysing) (MNXR1836_i), EC 1.3.1.10, 2.3.1.85
   H(+) + trans-Hexadec-2-enoyl-[acp] + NADPH <-> NADP(+) + palmitoyl-[acyl-carrier protein]  (intracellular)
   Genes: Aazo_1064

6. R07763 (MNXR192_i), EC 1.1.1.100
   H(+) + 3-Oxostearoyl-[acp] + NADPH <-> 3-Hydroxyoctadecanoyl-[acp] + NADP(+)  (intracellular)
   Genes: Aazo_3207 or Aazo_4962

7. R07764 (MNXR148_i), EC 4.2.1.134
   H2O + (2E)-Octadecenoyl-[acp] <-> 3-Hydroxyoctadecanoyl-[acp]  (intracellular)
   Genes: Aazo_3739

8. (3R)-3-Hydroxypalmitoyl-[acyl-carrier-protein]:NADP+ oxidoreductase (MNXR190_i), EC 1.1.1.100, 2.3.1.85, 2.3.1.86
   H(+) + 3-oxopalmitoyl-[acyl-carrier protein] + NADPH <-> (3R)-3-Hydroxypalmitoyl-[acyl-carrier protein] + NADP(+)  (intracellular)
   Genes: Aazo_3207 or Aazo_4962

9. (3R)-3-Hydroxypalmitoyl-[acyl-carrier-protein] hydro-lyase (MNXR146_i), EC 2.3.1.85, 2.3.1.86, 4.2.1.59, 4.2.1.61
   H2O + trans-Hexadec-2-enoyl-[acp] <-> (3R)-3-Hydroxypalmitoyl-[acyl-carrier protein]  (intracellular)
   Genes: Aazo_3739

10. (3R)-3-Hydroxytetradecanoyl-[acyl-carrier-protein]:NADP+ oxidoreductase (MNXR188_i), EC 1.1.1.100, 2.3.1.85, 2.3.1.86
   H(+) + 3-Oxotetradecanoyl-[acp] + NADPH <-> (3R)-3-Hydroxytetradecanoyl-[acyl-carrier protein] + NADP(+)  (intracellular)
   Genes: Aazo_3207 or Aazo_4962

11. (3R)-3-Hydroxypalmitoyl-[acyl-carrier-protein] hydro-lyase (MNXR144_i), EC 2.3.1.85, 2.3.1.86, 4.2.1.59, 4.2.1.61
   H2O + trans-Tetradec-2-enoyl-[acp] <-> (3R)-3-Hydroxytetradecanoyl-[acyl-carrier protein]  (intracellular)
   Genes: Aazo_3739

12. (3R)-3-Hydroxydodecanoyl-[acyl-carrier-protein]:NADP+ oxidoreductase (MNXR186_i), EC 1.1.1.100, 2.3.1.85, 2.3.1.86
   H(+) + 3-Oxododecanoyl-[acp] + NADPH <-> (R)-3-Hydroxydodecanoyl-[acp] + NADP(+)  (intracellular)
   Genes: Aazo_3207 or Aazo_4962

13. (3R)-3-Hydroxybutanoyl-[acyl-carrier-protein] hydro-lyase (MNXR142_i), EC 2.3.1.85, 2.3.1.86, 4.2.1.58, 4.2.1.59, 4.2.1.60, 4.2.1.61
   H2O + trans-Dodec-2-enoyl-[acp] <-> (R)-3-Hydroxydodecanoyl-[acp]  (intracellular)
   Genes: Aazo_3739

14. (3R)-3-Hydroxydecanoyl-[acyl-carrier-protein]:NADP+ oxidoreductase (MNXR185_i), EC 1.1.1.100, 2.3.1.85, 2.3.1.86
   H(+) + 3-Oxodecanoyl-[acp] + NADPH <-> (3R)-3-Hydroxydecanoyl-[acyl-carrier protein] + NADP(+)  (intracellular)
   Genes: Aazo_3207 or Aazo_4962

15. (3R)-3-Hydroxybutanoyl-[acyl-carrier-protein] hydro-lyase (MNXR141_i), EC 2.3.1.85, 2.3.1.86, 4.2.1.58, 4.2.1.59, 4.2.1.60, 4.2.1.61
   H2O + trans-Dec-2-enoyl-[acp] <-> (3R)-3-Hydroxydecanoyl-[acyl-carrier protein]  (intracellular)
   Genes: Aazo_3739

16. (3R)-3-Hydroxyoctanoyl-[acyl-carrier-protein]:NADP+ oxidoreductase (MNXR196_i), EC 1.1.1.100, 2.3.1.85, 2.3.1.86
   H(+) + 3-Oxooctanoyl-[acp] + NADPH <-> (3R)-3-Hydroxyoctanoyl-[acyl-carrier protein] + NADP(+)  (intracellular)
   Genes: Aazo_3207 or Aazo_4962

17. (3R)-3-Hydroxybutanoyl-[acyl-carrier-protein] hydro-lyase (MNXR152_i), EC 2.3.1.85, 2.3.1.86, 4.2.1.58, 4.2.1.59, 4.2.1.61
   H2O + trans-Oct-2-enoyl-[acp] <-> (3R)-3-Hydroxyoctanoyl-[acyl-carrier protein]  (intracellular)
   Genes: Aazo_3739

18. (3R)-3-Hydroxyhexanoyl-[acyl-carrier-protein]:NADP+ oxidoreductase (MNXR195_i), EC 1.1.1.100, 2.3.1.85, 2.3.1.86
   H(+) + 3-Oxohexanoyl-[acp] + NADPH <-> (R)-3-Hydroxyhexanoyl-[acp] + NADP(+)  (intracellular)
   Genes: Aazo_3207 or Aazo_4962

19. (3R)-3-Hydroxybutanoyl-[acyl-carrier-protein] hydro-lyase (MNXR151_i), EC 2.3.1.85, 2.3.1.86, 4.2.1.58, 4.2.1.59
   H2O + trans-Hex-2-enoyl-[acp] <-> (R)-3-Hydroxyhexanoyl-[acp]  (intracellular)
   Genes: Aazo_3739

20. (3R)-3-Hydroxybutanoyl-[acyl-carrier protein]:NADP+ oxidoreductase (MNXR15709_i), EC 1.1.1.100, 2.3.1.85, 2.3.1.86
   H(+) + acetoacetyl-[acyl-carrier protein] + NADPH <-> NADP(+) + (3R)-3-Hydroxybutanoyl-[acyl-carrier protein]  (intracellular)
   Genes: Aazo_3207 or Aazo_4962

21. (3R)-3-Hydroxybutanoyl-[acyl-carrier-protein] hydro-lyase (MNXR7646_i), EC 4.2.1.58, 4.2.1.59
   H2O + But-2-enoyl-[acyl-carrier protein] <-> (3R)-3-Hydroxybutanoyl-[acyl-carrier protein]  (intracellular)
   Genes: Aazo_3739

22. Tetradecanoyl-[acyl-carrier protein]:malonyl-CoA C-acyltransferase(decarboxylating, oxoacyl- and enoyl-reducing and thioester-hydrolysing) (MNXR1832_i), EC 1.3.1.10, 2.3.1.85
   H(+) + trans-Tetradec-2-enoyl-[acp] + NADPH <-> NADP(+) + myristoyl-[acyl-carrier protein]  (intracellular)
   Genes: Aazo_1064

23. Tetradecanoyl-[acyl-carrier protein]:malonyl-[acyl-carrier-protein] C-acyltransferase (decarboxylating) (MNXR36129_i), EC 2.3.1.179, 2.3.1.180, 2.3.1.41, 2.3.1.85, 2.3.1.86
   CO(2) + 3-oxopalmitoyl-[acyl-carrier protein] + holo-[acyl-carrier protein] <-> carboxyacetyl-[acyl-carrier protein] + myristoyl-[acyl-carrier protein]  (intracellular)
   Genes: Aazo_1055 or Aazo_1634

24. Acyl-[acyl-carrier-protein]:malonyl-[acyl-carrier-protein] C-acyltransferase (decarboxylating) (MNXR36022_i), EC 2.3.1.179, 2.3.1.180, 2.3.1.41, 2.3.1.85, 2.3.1.86
   acetyl-[acyl-carrier protein] + carboxyacetyl-[acyl-carrier protein] <-> acetoacetyl-[acyl-carrier protein] + CO(2) + holo-[acyl-carrier protein]  (intracellular)
   Genes: Aazo_2016 or Aazo_1055 or Aazo_1634

25. acetyl-CoA:[acyl-carrier-protein] S-acetyltransferase (MNXR35617_i), EC 2.3.1.179, 2.3.1.180, 2.3.1.38, 2.3.1.41, 2.3.1.85, 2.3.1.86
   CoA + acetyl-[acyl-carrier protein] <-> acetyl-CoA(4-) + holo-[acyl-carrier protein]  (intracellular)
   Genes: Aazo_2016

26. dodecanoyl-[acyl-carrier-protein]:malonyl-[acyl-carrier-protein] C-acyltransferase (decarboxylating) (MNXR54913_i), EC 2.3.1.179, 2.3.1.180, 2.3.1.41, 2.3.1.85, 2.3.1.86
   CO(2) + 3-Oxotetradecanoyl-[acp] + holo-[acyl-carrier protein] <-> carboxyacetyl-[acyl-carrier protein] + a dodecanoyl-[acp]  (intracellular)
   Genes: Aazo_1055 or Aazo_1634

27. Dodecanoyl-[acyl-carrier protein]:malonyl-CoA C-acyltransferase(decarboxylating, oxoacyl- and enoyl-reducing) (MNXR55308_i), EC 1.3.1.9, 2.3.1.86
   H(+) + NADH(2-) + trans-Dodec-2-enoyl-[acp] <-> a dodecanoyl-[acp] + NAD(+)  (intracellular)
   Genes: Aazo_1064

28. Dodecanoyl-[acyl-carrier protein]: malonyl-CoA C-acyltransferase(decarboxylating, oxoacyl- and enoyl-reducing and thioester-hydrolysing) (MNXR55309_i), EC 1.3.1.10, 2.3.1.85
   H(+) + trans-Dodec-2-enoyl-[acp] + NADPH <-> NADP(+) + a dodecanoyl-[acp]  (intracellular)
   Genes: Aazo_1064

29. Decanoyl-[acyl-carrier protein]:malonyl-CoA C-acyltransferase(decarboxylating, oxoacyl- and enoyl-reducing and thioester-hydrolysing) (MNXR1826_i), EC 1.3.1.10, 2.3.1.85
   H(+) + trans-Dec-2-enoyl-[acp] + NADPH <-> decanoyl-[acyl-carrier protein] + NADP(+)  (intracellular)
   Genes: Aazo_1064

30. Decanoyl-[acyl-carrier protein]:malonyl-[acyl-carrier-protein] C-acyltransferase (decarboxylating) (MNXR36128_i), EC 2.3.1.179, 2.3.1.180, 2.3.1.41, 2.3.1.85, 2.3.1.86
   CO(2) + 3-Oxododecanoyl-[acp] + holo-[acyl-carrier protein] <-> decanoyl-[acyl-carrier protein] + carboxyacetyl-[acyl-carrier protein]  (intracellular)
   Genes: Aazo_1055 or Aazo_1634

31. Decanoyl-[acyl-carrier protein]:malonyl-CoA C-acyltransferase(decarboxylating, oxoacyl- and enoyl-reducing) (MNXR1825_i), EC 1.3.1.9, 2.3.1.86
   H(+) + NADH(2-) + trans-Dec-2-enoyl-[acp] <-> decanoyl-[acyl-carrier protein] + NAD(+)  (intracellular)
   Genes: Aazo_1064

32. Tetradecanoyl-[acyl-carrier protein]:malonyl-CoA C-acyltransferase(decarboxylating, oxoacyl- and enoyl-reducing) (MNXR1831_i), EC 1.3.1.9, 2.3.1.86
   H(+) + NADH(2-) + trans-Tetradec-2-enoyl-[acp] <-> myristoyl-[acyl-carrier protein] + NAD(+)  (intracellular)
   Genes: Aazo_1064

33. Octanoyl-[acyl-carrier protein]:malonyl-CoA C-acyltransferase(decarboxylating, oxoacyl- and enoyl-reducing) (MNXR1847_i), EC 1.3.1.9, 2.3.1.86
   H(+) + NADH(2-) + trans-Oct-2-enoyl-[acp] <-> NAD(+) + octanoyl-[acyl-carrier protein]  (intracellular)
   Genes: Aazo_1064

34. Hexanoyl-[acyl-carrier protein]:malonyl-CoA C-acyltransferase(decarboxylating, oxoacyl- and enoyl-reducing) (MNXR1845_i), EC 1.3.1.9, 2.3.1.86
   H(+) + NADH(2-) + trans-Hex-2-enoyl-[acp] <-> Hexanoyl-[acp] + NAD(+)  (intracellular)
   Genes: Aazo_1064

35. hexanoyl-[acyl-carrier protein]:malonyl-[acyl-carrier-protein] C-acyltransferase (decarboxylating) (MNXR36126_i), EC 2.3.1.179, 2.3.1.180, 2.3.1.41, 2.3.1.85, 2.3.1.86
   CO(2) + 3-Oxooctanoyl-[acp] + holo-[acyl-carrier protein] <-> carboxyacetyl-[acyl-carrier protein] + Hexanoyl-[acp]  (intracellular)
   Genes: Aazo_1055 or Aazo_1634

36. Hexanoyl-[acyl-carrier protein]:oxoacyl- and enoyl-reducing and thioester-hydrolysing) (MNXR1846_i), EC 1.3.1.10, 2.3.1.85
   H(+) + trans-Hex-2-enoyl-[acp] + NADPH <-> Hexanoyl-[acp] + NADP(+)  (intracellular)
   Genes: Aazo_1064

37. Octanoyl-[acyl-carrier protein]:malonyl-CoA C-acyltransferase(decarboxylating, oxoacyl- and enoyl-reducing and thioester-hydrolysing) (MNXR1848_i), EC 1.3.1.10, 2.3.1.85
   H(+) + trans-Oct-2-enoyl-[acp] + NADPH <-> NADP(+) + octanoyl-[acyl-carrier protein]  (intracellular)
   Genes: Aazo_1064

38. Butyryl-[acyl-carrier protein]:malonyl-CoA C-acyltransferase(decarboxylating, oxoacyl- and enoyl-reducing and thioester-hydrolysing) (MNXR1844_i), EC 1.3.1.10
   H(+) + But-2-enoyl-[acyl-carrier protein] + NADPH <-> Butyryl-[acp] + NADP(+)  (intracellular)
   Genes: Aazo_1064

39. butyryl-[acyl-carrier protein]:malonyl-[acyl-carrier-protein] C-acyltransferase (decarboxylating) (MNXR36125_i), EC 2.3.1.179, 2.3.1.180, 2.3.1.41, 2.3.1.85, 2.3.1.86
   CO(2) + 3-Oxohexanoyl-[acp] + holo-[acyl-carrier protein] <-> carboxyacetyl-[acyl-carrier protein] + Butyryl-[acp]  (intracellular)
   Genes: Aazo_1055 or Aazo_1634

40. Butyryl-[acyl-carrier protein]:malonyl-CoA C-acyltransferase(decarboxylating, oxoacyl- and enoyl-reducing) (MNXR1843_i), EC 1.3.1.9, 2.3.1.86
   H(+) + NADH(2-) + But-2-enoyl-[acyl-carrier protein] <-> Butyryl-[acp] + NAD(+)  (intracellular)
   Genes: Aazo_1064

41. Octanoyl-[acyl-carrier protein]:malonyl-[acyl-carrier-protein] C-acyltransferase (decarboxylating) (MNXR36127_i), EC 2.3.1.179, 2.3.1.180, 2.3.1.41, 2.3.1.85, 2.3.1.86
   CO(2) + 3-Oxodecanoyl-[acp] + holo-[acyl-carrier protein] <-> carboxyacetyl-[acyl-carrier protein] + octanoyl-[acyl-carrier protein]  (intracellular)
   Genes: Aazo_1055 or Aazo_1634

42. Malonyl-CoA:[acyl-carrier-protein] S-malonyltransferase (MNXR35619_i), EC 2.3.1.0, 2.3.1.39, 2.3.1.85, 2.3.1.86
   CoA + carboxyacetyl-[acyl-carrier protein] <-> malonyl-CoA(5-) + holo-[acyl-carrier protein]  (intracellular)
   Genes: Aazo_2015

43. Acetyl-CoA:carbon-dioxide ligase (ADP-forming) (MNXR358_i), EC 6.4.1.2
   H(+) + malonyl-CoA(5-) + ADP + phosphate <-> acetyl-CoA(4-) + ATP + bicarbonate  (intracellular)
   Genes: Aazo_0051 or Aazo_0809 or Aazo_0969 or Aazo_3369

44. Palmitate:CoA ligase (AMP-forming) (MNXR2003_i), EC 6.2.1.12, 6.2.1.3
   diphosphate(3-) + AMP + palmitoyl-CoA <-> palmitate + CoA + ATP  (intracellular)
   Genes: Aazo_1442

Genes: Aazo_1064, Aazo_3739, Aazo_1055, Aazo_1634, Aazo_3207, Aazo_4962, Aazo_2016, Aazo_2015, Aazo_1442, Aazo_0051, Aazo_0809, Aazo_0969, Aazo_3369, Aazo_3554